One subsystem of The Consensus Genome-Scale Metabolic Model of Yeast (hongzhonglu/digital_cell_course), a genome-scale metabolic model of Saccharomyces cerevisiae S288C: 3 reactions and 1 gene.

- cis-aconitate ⇌ trans-aconitate in the mitochondrion. spontaneous cis-aconitate(3-) to trans-aconitate, no gene assigned. PMID 11329290.
- cis-aconitate ⇌ trans-aconitate in the cytoplasm. spontaneous cis-aconitate(3-) to trans-aconitate, no gene assigned. PMID 11329290.
- 4-hydroxy-4-methyl-2-oxoglutarate ⇌ 2 pyruvate in the cytoplasm. 4-hydroxy-4-methyl-2-oxoglutarate pyruvate-lyase (pyruvate-forming) (EC 4.1.3.17, 4.1.1.3), encoded by YER010C. added after new annotation (PR #142)

Subsystem: C5-branched dibasic acid metabolism